Valine, leucine and isoleucine degradation in an organism or community that the file does not name
Subsystem of NT5037 (franciscozorrilla/melanie_screen_GEMs), a genome-scale metabolic model of an organism or community that the file does not name. It holds 4 reactions and 1 gene.
The model file names no subsystems; reactions are grouped by the subsystem or pathway that their identifiers have in BiGG, VMH, KEGG or MetaCyc, so a group may be only a fragment of its pathway.

1. 3-hydroxyacyl-CoA dehydratase (3-hydroxyisobutyryl-CoA) (mitochondria), EC 4.2.1.17
   H2O + 2-Methylprop-2-enoyl-CoA -> (S)-3-Hydroxyisobutyryl-CoA  (cytosol)

2. 2-oxoisovalerate dehydrogenase (acylating; 4-methyl-2-oxopentaoate), EC 1.2.1.25
   4-Methyl-2-oxopentanoate + CoA + NAD+ -> CO2 + NADH + Isovaleryl-CoA  (cytosol)
   Genes: NC_014376_1_1164

3. 2-oxoisovalerate dehydrogenase (acylating; 3-methyl-2-oxobutanoate), EC 1.2.1.25
   3-Methyl-2-oxobutanoate + CoA + NAD+ -> CO2 + NADH + Isobutyryl-CoA  (cytosol)
   Genes: NC_014376_1_1164

4. 2-oxoisovalerate dehydrogenase (acylating; 3-methyl-2-oxopentanoate), EC 1.2.1.25
   (S)-3-Methyl-2-oxopentanoate + CoA + NAD+ -> CO2 + NADH + 2-Methylbutanoyl-CoA  (cytosol)
   Genes: NC_014376_1_1164